199.901 (emmamglass/PATHGENN): D-Alanine metabolism
Organism: Campylobacter concisus
4 reactions and 6 genes.
The model file names no subsystems; reactions are grouped by the subsystem or pathway that their identifiers have in BiGG, VMH, KEGG or MetaCyc, so a group may be only a fragment of its pathway.
The model names genes by KEGG entries, such as cco:CCC13826_0875. These are probably homologs, not this organism's own genes.

- L-Alanine <-> D-Alanine in the cytosol. ALAR (EC 5.1.1.1), encoded by cco:CCC13826_0875.
- 2 D-Alanine + ATP -> Ala-Ala + ADP + Phosphate + H+ in the cytosol. ALAALAr (EC 6.3.2.4), encoded by nox:C5F49_03250 or cco:CCC13826_0112.
- (Ribitol phosphate)n + ATP + D-Alanine <-> O-D-Alanyl-poly(ribitol phosphate) + PPi + AMP + H+ in the cytosol. D-Alanine:poly(ribitol phosphate) ligase (AMP-forming) (EC 6.1.1.13), encoded by cff:CFF8240_1464 or cpin:CPIN18020_1622.
- 2-Oxoglutarate + D-Alanine <-> Pyruvate + D-Glutamate in the cytosol. D-Alanine Aminotransferase (EC 2.6.1.21), encoded by cco:CCC13826_1079.

Genes: nox:C5F49_03250, cco:CCC13826_0112, cff:CFF8240_1464, cpin:CPIN18020_1622, cco:CCC13826_1079, cco:CCC13826_0875